Transport, Outer Membrane Porin in Shewanella oneidensis (part 2 of 2)
Subsystem of MR1 (Unsaif/metabolic_modelling_advancements), a genome-scale metabolic model of Shewanella oneidensis. It holds 189 reactions and 8 genes.
The model file names no subsystems; reactions are grouped by the subsystem or pathway that their identifiers have in BiGG, VMH, KEGG or MetaCyc, so a group may be only a fragment of its pathway.

reaction | equation | compartment | EC | gene rule | PMID
GLYCLTtex: Glycolate transport via diffusion (extracellular to periplasm) | Glycolate [extracellular space] <=> Glycolate [periplasm] | several | - | NP_715952.1 or NP_717429.1 or NP_718625.1 | -
GLYCtex: Glycerol transport via diffusion (extracellular to periplasm) | Glycerol [extracellular space] <=> Glycerol [periplasm] | several | - | NP_715952.1 or NP_717429.1 or NP_718625.1 or NP_719499.1 or NP_719846.1 | -
GLYtex: Glycine transport via diffusion (extracellular to periplasm) | Glycine [extracellular space] <=> Glycine [periplasm] | several | - | NP_715952.1 or NP_717429.1 or NP_718625.1 | -
GMPtex: GMP transport via diffusion (extracellular to periplasm) | GMP [extracellular space] <=> GMP [periplasm] | several | - | NP_715952.1 or NP_717429.1 or NP_718625.1 | -
GSNtex: Guanosine transport via diffusion (extracellular to periplasm) | Guanosine [extracellular space] <=> Guanosine [periplasm] | several | - | NP_715952.1 or NP_717429.1 or NP_718625.1 | -
GTHRDtex: Glutathione transport via diffusion (extracellular to periplasm) | Reduced glutathione [extracellular space] <=> Reduced glutathione [periplasm] | several | - | NP_715952.1 or NP_717429.1 or NP_718625.1 | -
H2O2tex: Hydrogen peroxide transport via diffusion (external) | Hydrogen peroxide [extracellular space] <=> Hydrogen peroxide [periplasm] | several | - | NP_715952.1 or NP_717429.1 or NP_718625.1 | -
H2Otex: H2O transport via diffusion (extracellular to periplasm) | H2O [extracellular space] <=> H2O [periplasm] | several | - | NP_715952.1 or NP_717429.1 or NP_718625.1 or NP_719092.2 or NP_719499.1 or NP_719846.1 or NP_720438.1 (can also be spontaneous) | -
H2Stex: H2s transport via diffusion (extracellular to periplasm) | Hydrogen sulfide [extracellular space] <=> Hydrogen sulfide [periplasm] | several | - | NP_715952.1 or NP_717429.1 or NP_718625.1 | -
H2tex: Hydrogen transport via diffusion (extracellular to periplasm) | H2 [extracellular space] <=> H2 [periplasm] | several | - | NP_715952.1 or NP_717429.1 or NP_718625.1 or NP_719499.1 or NP_719846.1 | -
HG2tex: Mercury (Hg+2) transport via diffusion (extracellular to periplasm) | Hg2+ [extracellular space] <=> Hg2+ [periplasm] | several | - | NP_715952.1 or NP_717429.1 or NP_718625.1 | -
HIStex: L-histidine transport via diffusion (extracellular to periplasm) | L-Histidine [extracellular space] <=> L-Histidine [periplasm] | several | - | NP_715952.1 or NP_717429.1 or NP_718625.1 | -
HOMtex: L-homoserine transport via diffusion (extracellular to periplasm) | L-Homoserine [extracellular space] <=> L-Homoserine [periplasm] | several | - | NP_715952.1 or NP_717429.1 or NP_718625.1 | -
HPPPNtex: 3-(3-hydroxyphenyl)propionate transport via diffusion (extracellular to periplasm) | 3-(3-hydroxy-phenyl)propionate [extracellular space] <=> 3-(3-hydroxy-phenyl)propionate [periplasm] | several | - | NP_715952.1 or NP_717429.1 or NP_718625.1 | -
Htex: Proton transport via diffusion (extracellular to periplasm) | H+ [extracellular space] <=> H+ [periplasm] | several | - | NP_715952.1 or NP_717429.1 or NP_718625.1 or NP_719499.1 or NP_719846.1 | -
HXAtex: Hexanoate transport via diffusion (extracellular to periplasm) | Hexanoate (n-C6:0) [extracellular space] <=> Hexanoate (n-C6:0) [periplasm] | several | - | NP_715952.1 or NP_717429.1 or NP_718625.1 | -
HYXNtex: Hypoxanthine transport via diffusion (extracellular to periplasm) | Hypoxanthine [extracellular space] <=> Hypoxanthine [periplasm] | several | - | NP_715952.1 or NP_717429.1 or NP_718625.1 or NP_719499.1 or NP_719846.1 | -
ICITtex: Citrate transport via diffusion extracellular to periplasm | Isocitrate [extracellular space] <=> Isocitrate [periplasm] | several | - | NP_715952.1 or NP_717267.1 or NP_718625.1 | -
ILEtex: L-isoleucine transport via diffusion (extracellular to periplasm) | L-Isoleucine [extracellular space] <=> L-Isoleucine [periplasm] | several | - | NP_715952.1 or NP_717429.1 or NP_718625.1 or NP_719499.1 or NP_719846.1 | -
IMPtex: IMP transport via diffusion (extracellular to periplasm) | IMP [extracellular space] <=> IMP [periplasm] | several | - | NP_715952.1 or NP_717429.1 or NP_718625.1 | -
INDOLEtex: Indole transport via diffusion (extracellular to periplasm) | Indole [extracellular space] <=> Indole [periplasm] | several | - | NP_715952.1 or NP_717429.1 or NP_718625.1 | -
INSTtex: Inositol transport via diffusion (extracellular to periplasm) | Myo-Inositol [extracellular space] <=> Myo-Inositol [periplasm] | several | - | NP_715952.1 or NP_717429.1 or NP_718625.1 | -
Ktex: Potassium transport via diffusion (extracellular to periplasm) | Potassium [extracellular space] <=> Potassium [periplasm] | several | - | NP_715952.1 or NP_717429.1 or NP_718625.1 or NP_719499.1 or NP_719846.1 | -
LALADGLUtex: L-alanyl-D-glutamate transport via diffusion (extracellular to periplasm) | L-alanine-D-glutamate [extracellular space] <=> L-alanine-D-glutamate [periplasm] | several | - | NP_715952.1 or NP_718625.1 | -
LALALGLUtex: L-alanyl-L-glutamate transport via diffusion (extracellular to periplasm) | L-alanine-L-glutamate [extracellular space] <=> L-alanine-L-glutamate [periplasm] | several | - | NP_715952.1 or NP_718625.1 | -
LCTStex: Lactose transport via diffusion (extracellular to periplasm) | Lactose [extracellular space] <=> Lactose [periplasm] | several | - | NP_715952.1 or NP_717429.1 or NP_718625.1 | -
LEUtex: L-leucine transport via diffusion (extracellular to periplasm) | L-Leucine [extracellular space] <=> L-Leucine [periplasm] | several | - | NP_715952.1 or NP_717429.1 or NP_718625.1 or NP_719499.1 or NP_719846.1 | -
L_LACtex: L-lactate transport via diffusion (extracellular to periplasm) | L-Lactate [extracellular space] <=> L-Lactate [periplasm] | several | - | NP_715952.1 or NP_717429.1 or NP_718625.1 | -
LYStex: L-lysine transport via diffusion (extracellular to periplasm) | L-Lysine [extracellular space] <=> L-Lysine [periplasm] | several | - | NP_715952.1 or NP_717429.1 or NP_718625.1 or NP_719499.1 or NP_719846.1 | -
MALDtex: D-Malate transport via diffusion (extracellular to periplasm) | D-Malate [extracellular space] <=> D-Malate [periplasm] | several | - | NP_715952.1 or NP_717429.1 or NP_718625.1 | -
MALtex: Malate transport via diffusion (extracellular to periplasm) | L-Malate [extracellular space] <=> L-Malate [periplasm] | several | - | NP_715952.1 or NP_717429.1 or NP_718625.1 | -
MELIBtex: Melibiose transport via diffusion (extracellular to periplasm) | Melibiose [extracellular space] <=> Melibiose [periplasm] | several | - | NP_715952.1 or NP_717429.1 or NP_718625.1 | -
MEOHtex: Methanol transport via diffusion (extracellular to periplasm) | Methanol [extracellular space] <=> Methanol [periplasm] | several | - | NP_715952.1 or NP_718625.1 or NP_719499.1 or NP_719846.1 | -
MG2tex: Magnesium (Mg+2) transport via diffusion (extracellular to periplasm) | Magnesium [extracellular space] <=> Magnesium [periplasm] | several | - | NP_715952.1 or NP_717429.1 or NP_718625.1 or NP_719499.1 or NP_719846.1 | -
MINCYCtex: Minocycline transport via diffusion (extracellular to periplasm) | Minocycline [extracellular space] <=> Minocycline [periplasm] | several | - | NP_715952.1 or NP_718625.1 | -
MNtex: Manganese (Mn+2) transport via diffusion (extracellular to periplasm) | Mn2+ [extracellular space] <=> Mn2+ [periplasm] | several | - | NP_715952.1 or NP_717429.1 or NP_718625.1 or NP_719499.1 or NP_719846.1 | -
MOBDtex: Molybdate transport via diffusion (extracellular to periplasm) | Molybdate [extracellular space] <=> Molybdate [periplasm] | several | - | NP_715952.1 or NP_717429.1 or NP_718625.1 or NP_719499.1 or NP_719846.1 | -
N2Otex: Nitrious oxide transport via diffusion (extracellular to periplasm) | Nitrous oxide [extracellular space] <=> Nitrous oxide [periplasm] | several | - | NP_715952.1 or NP_717429.1 or NP_718625.1 | -
NACtex: Nicotinic acid transport via diffusion (extracellular to periplasm) | Nicotinate [extracellular space] <=> Nicotinate [periplasm] | several | - | NP_715952.1 or NP_717429.1 or NP_718625.1 | -
NAtex: Sodium transport via diffusion (extracellular to periplasm) | Sodium [extracellular space] <=> Sodium [periplasm] | several | - | NP_715952.1 or NP_717429.1 or NP_718625.1 or NP_719499.1 or NP_719846.1 | -
NH4tex: Ammonia transport via diffusion (extracellular to periplasm) | Ammonium [extracellular space] <=> Ammonium [periplasm] | several | - | NP_715952.1 or NP_717429.1 or NP_718625.1 or NP_719499.1 or NP_719846.1 (can also be spontaneous) | -
NI2tex: Nickel transport via diffusion (extracellular to periplasm) | Nickel [extracellular space] <=> Nickel [periplasm] | several | - | NP_715952.1 or NP_717429.1 or NP_718625.1 or NP_719499.1 or NP_719846.1 | -
NMNtex: NMN transport via diffusion (extracellular to periplasm) | NMN [extracellular space] <=> NMN [periplasm] | several | - | NP_715952.1 or NP_717429.1 or NP_718625.1 | -
NO2tex: Nitrite transport via diffusion (extracellular to periplasm) | Nitrite [extracellular space] <=> Nitrite [periplasm] | several | - | NP_715952.1 or NP_717429.1 or NP_718625.1 or NP_719499.1 or NP_719846.1 | -
NO3tex: Nitrate transport via diffusion (extracellular to periplasm) | Nitrate [extracellular space] <=> Nitrate [periplasm] | several | - | NP_715952.1 or NP_717429.1 or NP_718625.1 or NP_719499.1 or NP_719846.1 | -
NOtex: Nitric oxide transport via diffusion (extracellular to periplasm) | Nitric oxide [extracellular space] <=> Nitric oxide [periplasm] | several | - | NP_715952.1 or NP_717429.1 or NP_718625.1 | -
O2tex: Oxygen transport via diffusion (extracellular to periplasm) | O2 [extracellular space] <=> O2 [periplasm] | several | - | NP_715952.1 or NP_717429.1 or NP_718625.1 | -
OAAtex: Oxaloacetate transport via diffusion extracellular to periplasm | Oxaloacetate [extracellular space] <=> Oxaloacetate [periplasm] | several | 5.3.2.2 | NP_715952.1 or NP_717267.1 or NP_718625.1 | -
OCTAtex: Octanoate transport via diffusion (extracellular to periplasm) | Octanoate (n-C8:0) [extracellular space] <=> Octanoate (n-C8:0) [periplasm] | several | - | NP_715952.1 or NP_717429.1 or NP_718625.1 | -
ORNtex: Ornithine transport via diffusion (extracellular to periplasm) | Ornithine [extracellular space] <=> Ornithine [periplasm] | several | - | NP_715952.1 or NP_717429.1 or NP_718625.1 | -
OROTtex: Orotate transport via diffusion (extracellular to periplasm) | Orotate [extracellular space] <=> Orotate [periplasm] | several | - | NP_715952.1 or NP_717429.1 or NP_718625.1 | -
PACALDtex: Phenethylacetaldehyde transport via diffusion (extracellular to periplasm) | Phenylacetaldehyde [extracellular space] <=> Phenylacetaldehyde [periplasm] | several | - | NP_715952.1 or NP_717429.1 or NP_718625.1 | -
PItex: Phosphate transport via diffusion (extracellular to periplasm) | Phosphate [extracellular space] <=> Phosphate [periplasm] | several | - | NP_715952.1 or NP_717429.1 or NP_718625.1 or NP_719499.1 or NP_719846.1 | -
PPALtex: Propanal transport via diffusion (extracellular to periplasm) | Propanal [extracellular space] <=> Propanal [periplasm] | several | - | NP_715952.1 or NP_717429.1 or NP_718625.1 | -
PPAtex: Propionate transport via diffusion | Propionate (n-C3:0) [extracellular space] <=> Propionate (n-C3:0) [periplasm] | several | - | NP_715952.1 or NP_717429.1 or NP_718625.1 or NP_719499.1 or NP_719846.1 | -
PPPNtex: 3-phenylpropionate transport via diffusion (extracellular to periplasm) | Phenylpropanoate [extracellular space] <=> Phenylpropanoate [periplasm] | several | - | NP_715952.1 or NP_717429.1 or NP_718625.1 | -
PROGLYtex: L-Prolinylglycine transport via diffusion (extracellular to periplasm) | L-Prolinylglycine [extracellular space] <=> L-Prolinylglycine [periplasm] | several | - | NP_715952.1 or NP_717429.1 or NP_718625.1 | -
PROtex: L-proline transport via diffusion (extracellular to periplasm) | L-Proline [extracellular space] <=> L-Proline [periplasm] | several | - | NP_715952.1 or NP_717429.1 or NP_718625.1 | -
PTRCtex: Putrescine transport via diffusion (extracellular to periplasm) | Putrescine [extracellular space] <=> Putrescine [periplasm] | several | - | NP_715952.1 or NP_717429.1 or NP_718625.1 | -
PYRtex: Pyruvate transport via diffusion (extracellular to periplasm) | Pyruvate [extracellular space] <=> Pyruvate [periplasm] | several | - | NP_715952.1 or NP_717429.1 or NP_718625.1 or NP_719499.1 or NP_719846.1 | -
QUIN2tex: Quinate transport via diffusion (extracellular to periplasm) | Quinate [extracellular space] <=> Quinate [periplasm] | several | - | NP_715952.1 or NP_718625.1 | -
RAFFtex: Raffinose transport transport via diffusion extracellular to periplasm | Raffinose [extracellular space] <=> Raffinose [periplasm] | several | - | NP_715952.1 or NP_717267.1 or NP_718625.1 | -
SERtex: L-serine transport via diffusion (extracellular to periplasm) | L-Serine [extracellular space] <=> L-Serine [periplasm] | several | - | NP_715952.1 or NP_717429.1 or NP_718625.1 | -
SO3tex: Sulfite transport via diffusion (extracellular to periplasm) | Sulfite [extracellular space] <=> Sulfite [periplasm] | several | - | NP_715952.1 or NP_717429.1 or NP_718625.1 or NP_719499.1 or NP_719846.1 | -
SO4tex: Sulfate transport via diffusion (extracellular to periplasm) | Sulfate [extracellular space] <=> Sulfate [periplasm] | several | - | NP_715952.1 or NP_717429.1 or NP_718625.1 or NP_719499.1 or NP_719846.1 | -
SPMDtex: Spermidine transport via diffusion (extracellular to periplasm) | Spermidine [extracellular space] <=> Spermidine [periplasm] | several | - | NP_715952.1 or NP_717429.1 or NP_718625.1 | -
SUCCtex: Succinate transport via diffusion (extracellular to periplasm) | Succinate [extracellular space] <=> Succinate [periplasm] | several | - | NP_715952.1 or NP_717429.1 or NP_718625.1 | -
SUCRtex: Sucrose transport transport via diffusion (extracellular to periplasm) | Sucrose [extracellular space] <=> Sucrose [periplasm] | several | - | NP_715952.1 or NP_718625.1 | -
SUCtpp: Sucrose transport via permease | Sucrose [periplasm] => Sucrose [cytosol] | several | - | - | -
TARTRDtex: D-tartrate transport via diffusion (extracellular to periplasm) | D-tartrate [extracellular space] <=> D-tartrate [periplasm] | several | - | NP_715952.1 or NP_718625.1 | -
TAURtex: Taurine transport via diffusion (extracellular to periplasm) | Taurine [extracellular space] <=> Taurine [periplasm] | several | - | NP_715952.1 or NP_717429.1 or NP_718625.1 or NP_719499.1 or NP_719846.1 | -
TCYNTtex: Thiocyanate transport via diffusion (extracellular to periplasm) | Thiocyanate [extracellular space] <=> Thiocyanate [periplasm] | several | - | NP_715952.1 or NP_717429.1 or NP_718625.1 | -
TETtex: Tetrathionate transport via diffusion extracellular to periplasm | Tetrathionate [extracellular space] <=> Tetrathionate [periplasm] | several | - | NP_715952.1 or NP_717267.1 or NP_718625.1 | -
THMDtex: Thymidine transport via diffusion (extracellular to periplasm) | Thymidine [extracellular space] <=> Thymidine [periplasm] | several | - | NP_715952.1 or NP_717429.1 or NP_718625.1 | -
THRtex: L-threonine transport via diffusion (extracellular to periplasm) | L-Threonine [extracellular space] <=> L-Threonine [periplasm] | several | - | NP_715952.1 or NP_717429.1 or NP_718625.1 | -
TMAOtex: Trimethylamine N-oxide transport via diffusion (extracellular to periplasm) | Trimethylamine N-oxide [extracellular space] <=> Trimethylamine N-oxide [periplasm] | several | - | NP_715952.1 or NP_717429.1 or NP_718625.1 | -
TMAtex: Trimethylamine transport via diffusion (extracellular to periplasm) | Trimethylamine [extracellular space] <=> Trimethylamine [periplasm] | several | - | NP_715952.1 or NP_717429.1 or NP_718625.1 | -
TREtex: Trehalose transport via diffusion (extracellular to periplasm) | Trehalose [extracellular space] <=> Trehalose [periplasm] | several | - | NP_715952.1 or NP_717429.1 or NP_718625.1 | -
TRPtex: L-tryptophan transport via diffusion (extracellular to periplasm) | L-Tryptophan [extracellular space] <=> L-Tryptophan [periplasm] | several | - | NP_715952.1 or NP_717429.1 or NP_718625.1 | -
TSULtex: Thiosulfate transport via diffusion (extracellular to periplasm) | Thiosulfate [extracellular space] <=> Thiosulfate [periplasm] | several | - | NP_715952.1 or NP_717429.1 or NP_718625.1 or NP_719499.1 or NP_719846.1 | -
TTRCYCtex: Tetracycline transport via diffusion (extracellular to periplasm) | Tetracycline [extracellular space] <=> Tetracycline [periplasm] | several | - | NP_715952.1 or NP_718625.1 | -
TYMtex: Tyramine transport via diffusion (extracellular to periplasm) | Tyramine [extracellular space] <=> Tyramine [periplasm] | several | - | NP_715952.1 or NP_717429.1 or NP_718625.1 | -
TYRtex: L-tyrosine transport via diffusion (extracellular to periplasm) | L-Tyrosine [extracellular space] <=> L-Tyrosine [periplasm] | several | - | NP_715952.1 or NP_717429.1 or NP_718625.1 | -
UACGAMtex: UDP-N-acetyl-D-glucosamine transport via diffusion (extracellular to periplasm) | UDP-N-acetyl-D-glucosamine [extracellular space] <=> UDP-N-acetyl-D-glucosamine [periplasm] | several | - | NP_715952.1 or NP_717429.1 or NP_718625.1 | -
UDPACGALtex: UDP-N-acetyl-D-galactosamine transport via diffusion (extracellular to periplasm) | UDP-N-acetyl-D-galactosamine [extracellular space] <=> UDP-N-acetyl-D-galactosamine [periplasm] | several | - | NP_715952.1 or NP_717429.1 or NP_718625.1 | -
UDPGALtex: UDPgalactose transport via diffusion (extracellular to periplasm) | UDPgalactose [extracellular space] <=> UDPgalactose [periplasm] | several | - | NP_715952.1 or NP_717429.1 or NP_718625.1 | -
UDPGLCURtex: UDP-D-glucuronate transport via diffusion (extracellular to periplasm) | UDP-D-glucuronate [extracellular space] <=> UDP-D-glucuronate [periplasm] | several | - | NP_715952.1 or NP_717429.1 or NP_718625.1 | -
UDPGtex: UDPglucose transport via diffusion (extracellular to periplasm) | UDPglucose [extracellular space] <=> UDPglucose [periplasm] | several | - | NP_715952.1 or NP_717429.1 or NP_718625.1 | -
UMPtex: UMP transport via diffusion (extracellular to periplasm) | UMP [extracellular space] <=> UMP [periplasm] | several | - | NP_715952.1 or NP_717429.1 or NP_718625.1 | -
UREAtex: Urea transport via diffusion (extracellular to periplasm) | Urea [extracellular space] <=> Urea [periplasm] | several | - | NP_715952.1 or NP_718625.1 | -
VALtex: L-valine transport via diffusion (extracellular to periplasm) | L-Valine [extracellular space] <=> L-Valine [periplasm] | several | - | NP_715952.1 or NP_717429.1 or NP_718625.1 or NP_719499.1 or NP_719846.1 | -
XANtex: Xanthine transport via diffusion (extracellular to periplasm) | Xanthine [extracellular space] <=> Xanthine [periplasm] | several | - | NP_715952.1 or NP_717429.1 or NP_718625.1 | -
XMPtex: XMP transport via diffusion (extracellular to periplasm) | Xanthosine 5'-phosphate [extracellular space] <=> Xanthosine 5'-phosphate [periplasm] | several | - | NP_715952.1 or NP_717429.1 or NP_718625.1 | -
XTSNtex: Xanthosine transport via diffusion (extracellular to periplasm) | Xanthosine [extracellular space] <=> Xanthosine [periplasm] | several | - | NP_715952.1 or NP_717429.1 or NP_718625.1 | -
Zn2tex: Zinc (Zn+2) transport via diffusion (extracellular to periplasm) | Zinc [extracellular space] <=> Zinc [periplasm] | several | - | NP_715952.1 or NP_717429.1 or NP_718625.1 or NP_719499.1 or NP_719846.1 | -